One subsystem of 1122992.3 (emmamglass/bacterialvaginosis_interactions), a genome-scale metabolic model of Hoylesella timonensis 4401737 = DSM 22865 = JCM 15640: 17 reactions and 14 genes.
The model file names no subsystems; reactions are grouped by the subsystem or pathway that their identifiers have in BiGG, VMH, KEGG or MetaCyc, so a group may be only a fragment of its pathway.
Identifiers like lrs:PX52LOC_03356 are KEGG genes, often of other species, which seem to stand in for this genome's matching genes.

reaction | equation | compartment | EC | gene rule | PMID
Lactose galactohydrolase | beta-Lactose + H2O ⇌ beta D-Galactose + ALPHA-D-GLUCOSE | cytosol | 3.2.1.108 | lrs:PX52LOC_03356 or pmz:HMPREF0659_A7183 or gma:AciX8_3725 or peo:AS203_11800 or alus:STSP2_02529 or peo:AS203_11260 | -
Sucrose Alpha-Glucohydrolase | Sucrose + H2O ⇌ D-Fructose + ALPHA-D-GLUCOSE | cytosol | 3.2.1.10, 3.2.1.20, 3.2.1.26 | arb:A9P82_00655 | -
Melibiose Galactohydrolase | Melibiose + H2O ⇌ alpha-D-Galactose + ALPHA-D-GLUCOSE | cytosol | 3.2.1.22 | rdp:RD2015_1133 or alq:C7Y71_002135 | -
R06070 | Melitose + H2O ⇌ Sucrose + alpha-D-Galactose | cytosol | 3.2.1.-, 3.2.1.22 | rdp:RD2015_1133 or alq:C7Y71_002135 | -
R03634 | Stachyose + H2O ⇌ Melitose + alpha-D-Galactose | cytosol | 3.2.1.22 | rdp:RD2015_1133 or alq:C7Y71_002135 | -
4-epimerase | UDP-glucose ⇌ UDP-galactose | cytosol | 5.1.3.2 | pje:CRM71_10845 or pet:PEIBARAKI_6734 | -
Manninotriose Galactohydrolase | Manninotriose + H2O ⇌ Galactose + Melibiose | cytosol | 3.2.1.22 | rdp:RD2015_1133 or alq:C7Y71_002135 | -
Galactosylglycerol Galactohydrolase | Galactosylglycerol + H2O ⇌ Glycerol + Galactose | cytosol | 3.2.1.22 | rdp:RD2015_1133 or alq:C7Y71_002135 | -
Melibiitol Galactohydrolase | Melibiitol + H2O ⇌ Sorbitol + Galactose | cytosol | 3.2.1.22 | rdp:RD2015_1133 or alq:C7Y71_002135 | -
Epimelibiose Galactohydrolase | Epimelibiose + H2O ⇌ D-Mannose + Galactose | cytosol | 3.2.1.22 | rdp:RD2015_1133 or alq:C7Y71_002135 | -
3-O-Alpha-D-Galactosyl-1D-Myo-Inositol Galactohydrolase | Galactinol + H2O ⇌ L-Inositol + Galactose | cytosol | 3.2.1.22 | rdp:RD2015_1133 or alq:C7Y71_002135 | -
Galactose Oxidase | H2O + O2 + Galactose → D-Galactonate + H2O2 + H+ | cytosol | 1.1.3.9 | svt:SVTN_32435 | -
ATP:D-galactose 1-phosphotransferase | ATP + Galactose ⇌ D-Galactose 1-phosphate + ADP + H+ | cytosol | 2.7.1.6 | peo:AS203_09165 | -
CTP:D-Tagatose 6-phosphate 1-phosphotransferase | D-Tagatose 6-phosphate + CTP ⇌ D-Tagatose 1,6-biphosphate + H+ + CDP | cytosol | 2.7.1.11 | pdt:Prede_2642 | -
ITP:D-Tagatose 6-phosphate 1-phosphotransferase | ITP + D-Tagatose 6-phosphate ⇌ H+ + IDP + D-Tagatose 1,6-biphosphate | cytosol | 2.7.1.11 | pdt:Prede_2642 | -
UTP:D-Tagatose 6-phosphate 1-phosphotransferase | UTP + D-Tagatose 6-phosphate ⇌ UDP + H+ + D-Tagatose 1,6-biphosphate | cytosol | 2.7.1.11 | pdt:Prede_2642 | -
ATP:D-tagatose-6-phosphate 1-phosphotransferase | ATP + D-Tagatose 6-phosphate ⇌ ADP + H+ + D-Tagatose 1,6-biphosphate | cytosol | 2.7.1.11, 2.7.1.144, 2.7.1.56 | pdt:Prede_2642 | -

Subsystem: Galactose metabolism